One subsystem of bin20.mdl (vicru93/Community-scale-metabolic-modelling-in-AD), a genome-scale metabolic model of an organism or community that the file does not name: 7 reactions and 2 genes.
The model file names no subsystems; reactions are grouped by the subsystem or pathway that their identifiers have in BiGG, VMH, KEGG or MetaCyc, so a group may be only a fragment of its pathway.

1. Proton sodium antiport
   H+ [cytosol] + Na+ [extracellular space] <-> H+ [extracellular space] + Na+ [cytosol]
   Genes: bin20.fa_assembly.RAST.CDS.407 and bin20.fa_assembly.RAST.CDS.407_mRNA
   MetaNetX MNXR101803

2. H2Ot5
   H2O [extracellular space] <-> H2O [cytosol]
   MetaNetX MNXR98641

3. acetaldehyde transport via diffusion (extracellular to periplasm)
   Acetaldehyde [cytosol] <-> Acetaldehyde [extracellular space]
   MetaNetX MNXR95212

4. potassium irreversible transport via proton symporter, EC 2.A.37.-.-
   H+ [extracellular space] + K+ [extracellular space] -> H+ [cytosol] + K+ [cytosol]
   MetaNetX MNXR100951

5. S-adenosylmethionine permease SAM3
   S-Adenosyl-L-methionine [extracellular space] + H+ [extracellular space] -> S-Adenosyl-L-methionine [cytosol] + H+ [cytosol]
   MetaNetX MNXR95810

6. Thiamine transporter
   H+ [extracellular space] + Thiamin [extracellular space] -> Thiamin [cytosol] + H+ [cytosol]
   MetaNetX MNXR138863

7. NADP transporter
   NADP [extracellular space] -> NADP [cytosol]
   MetaNetX MNXR101896

Genes: bin20.fa_assembly.RAST.CDS.407, bin20.fa_assembly.RAST.CDS.407_mRNA

Subsystem: Transport, extracellular